AGORA2 Escherichia coli KTE216: Taurine and hypotaurine metabolism
Organism: Escherichia coli KTE216
3 reactions and 7 genes.

- L-cysteate(1-) + H+ => CO2 + Taurine in the cytosol. 3-Sulfoalanine Carboxy-Lyase (EC 4.1.1.15, 4.1.1.29), encoded by WP_001295380.1 or WP_000978630.1.
- L-arginine + Taurine <=> Ornithine + Taurocyamine in the cytosol. L-arginine:taurine amidinotransferase, encoded by A177_RS20920 or A177_RS04310 or A177_RS13640 or A177_RS17335.
- H2O + Hypotaurine + NAD+ <=> H+ + NADH + Taurine in the cytosol. Hypotaurine:NAD+ Oxidoreductase, encoded by WP_000160794.1.

Genes: WP_001295380.1, WP_000978630.1, A177_RS20920, A177_RS04310, A177_RS13640, A177_RS17335, WP_000160794.1